A KEGG organism pathway
Organism: Alkalihalobacillus sp. AL-G (Prokaryotes > Bacteria > Bacilli > Alkalihalobacillus)
Genes are placed on KEGG's reference pathway by orthology. The organism may not use every step.
Only part of this genome's gene assignments is listed here.

[Reaction sequence 1]
1. GTP => 2,5-Diamino-6-(5-phospho-D-ribosylamino)pyrimidin-4(3H)-one. GTP + 4 H2O <=> Formate + 2,5-Diamino-6-(5-phospho-D-ribosylamino)pyrimidin-4(3H)-one + 2 Orthophosphate (R00425, EC 3.5.4.25). Catalysed by GTP cyclohydrolase II: MOJ78_07295; 3,4-dihydroxy 2-butanone 4-phosphate synthase / GTP cyclohydrolase II: MOJ78_12635.
2. 2,5-Diamino-6-(5-phospho-D-ribosylamino)pyrimidin-4(3H)-one => 5-Amino-6-(5'-phosphoribosylamino)uracil. 2,5-Diamino-6-(5-phospho-D-ribosylamino)pyrimidin-4(3H)-one + H2O <=> 5-Amino-6-(5'-phosphoribosylamino)uracil + Ammonia (R03459, EC 3.5.4.26). Catalysed by diaminohydroxyphosphoribosylaminopyrimidine deaminase / 5-amino-6-(5-phosphoribosylamino)uracil reductase: ribD (MOJ78_12645).
3. 5-Amino-6-(5'-phosphoribosylamino)uracil => 5-Amino-6-(5'-phospho-D-ribitylamino)uracil. 5-Amino-6-(5'-phospho-D-ribitylamino)uracil + NADP+ <=> 5-Amino-6-(5'-phosphoribosylamino)uracil + NADPH + H+ (R03458, EC 1.1.1.193). Catalysed by diaminohydroxyphosphoribosylaminopyrimidine deaminase / 5-amino-6-(5-phosphoribosylamino)uracil reductase: ribD.
4. 5-Amino-6-(5'-phospho-D-ribitylamino)uracil => 5-Amino-6-(1-D-ribitylamino)uracil. 5-Amino-6-(5'-phospho-D-ribitylamino)uracil + H2O <=> 5-Amino-6-(1-D-ribitylamino)uracil + Orthophosphate (R07280, EC 3.1.3.104). Catalysed by 5-amino-6-(5-phospho-D-ribitylamino)uracil phosphatase: MOJ78_08370.
5. New starting compound: D-Ribulose 5-phosphate => L-3,4-Dihydroxybutan-2-one 4-phosphate. D-Ribulose 5-phosphate <=> L-3,4-Dihydroxybutan-2-one 4-phosphate + Formate (R07281, EC 4.1.99.12). Catalysed by 3,4-dihydroxy 2-butanone 4-phosphate synthase / GTP cyclohydrolase II: MOJ78_12635.
6. 5-Amino-6-(1-D-ribitylamino)uracil + L-3,4-Dihydroxybutan-2-one 4-phosphate => 6,7-Dimethyl-8-(D-ribityl)lumazine. 5-Amino-6-(1-D-ribitylamino)uracil + L-3,4-Dihydroxybutan-2-one 4-phosphate <=> 6,7-Dimethyl-8-(D-ribityl)lumazine + 2 H2O + Orthophosphate (R04457, EC 2.5.1.78). Catalysed by 6,7-dimethyl-8-ribityllumazine synthase: ribE (MOJ78_12630).
7. 6,7-Dimethyl-8-(D-ribityl)lumazine => Riboflavin. 2 6,7-Dimethyl-8-(D-ribityl)lumazine <=> Riboflavin + 5-Amino-6-(1-D-ribitylamino)uracil (R00066, EC 2.5.1.9). Catalysed by riboflavin synthase: ribE (MOJ78_12640).
8. Riboflavin => FMN. ATP + Riboflavin <=> ADP + FMN (R00549, EC 2.7.1.26). Catalysed by riboflavin kinase / FMN adenylyltransferase: ribF (MOJ78_10060).
9. FMN => FAD. ATP + FMN <=> Diphosphate + FAD (R00161, EC 2.7.7.2). Catalysed by riboflavin kinase / FMN adenylyltransferase: ribF.

The pathway described above: Riboflavin metabolism - Alkalihalobacillus sp. AL-G
KEGG pathway alkg00740
Class: Metabolism > Metabolism of cofactors and vitamins

[Modules complete in this genome]
  Riboflavin biosynthesis, plants and bacteria, GTP => riboflavin/FMN/FAD (M00125)
